Valine, leucine and isoleucine degradation in an organism or community that the file does not name
Subsystem of MegaModel for ASV10593 from 2 GCFs (ModelSEED/ProjectNotebooks), a genome-scale metabolic model of an organism or community that the file does not name. It holds 3 reactions and 2 genes.
The model file names no subsystems; reactions are grouped by the subsystem or pathway that their identifiers have in BiGG, VMH, KEGG or MetaCyc, so a group may be only a fragment of its pathway.

1. 2-Methylacetyl-CoA thiolase (MACCOAT), EC 2.3.1.16
   2-methylacetoacetyl-CoA(4-) + CoA -> Propanoyl-CoA + Acetyl-CoA  (cytosol)
   Genes: Y15_RS0108980 or Y15_RS0104030

2. 2-oxoisovalerate dehydrogenase (acylating; 4-methyl-2-oxopentaoate) (OIVD1r), EC 1.2.1.25
   4-methyl-2-oxopentanoate + CoA + NAD+ <-> CO2 + Isovaleryl-CoA + NADH  (cytosol)

3. 2-oxoisovalerate dehydrogenase (acylating; 3-methyl-2-oxopentanoate) (OIVD3), EC 1.2.1.25
   3-methyl-2-oxopentanoate + CoA + NAD+ -> 2-methylbutanoyl-CoA(4-) + CO2 + NADH  (cytosol)